# Cardiolipin Biosynthesis CL(8:0/18:2(9Z,11Z)/21:0/25:0) (SMP0323684)

Organism: Mus musculus
Category: Metabolite Pathway / Metabolic

## Description
Cardiolipin (CL) is an important component of the inner mitochondrial membrane where it constitutes about 20% of the total lipid composition. It is essential for the optimal function of numerous enzymes that are involved in mitochondrial energy metabolism (Wikipedia). Cardiolipin biosynthesis occurs mainly in the mitochondria, but there also exists an alternative synthesis route for CDP-diacylglycerol that takes place in the endoplasmic reticulum. This second route may supplement this pathway. All membrane-localized enzymes are coloured dark green in the image. First, dihydroxyacetone phosphate (or glycerone phosphate) from glycolysis is used by the cytosolic enzyme glycerol-3-phosphate dehydrogenase [NAD(+)] to synthesize sn-glycerol 3-phosphate. Second, the mitochondrial outer membrane enzyme glycerol-3-phosphate acyltransferase esterifies an acyl-group to the sn-1 position of sn-glycerol 3-phosphate to form 1-acyl-sn-glycerol 3-phosphate (lysophosphatidic acid or LPA). Third, the enzyme 1-acyl-sn-glycerol-3-phosphate acyltransferase converts LPA into phosphatidic acid (PA or 1,2-diacyl-sn-glycerol 3-phosphate) by esterifying an acyl-group to the sn-2 position of the glycerol backbone. PA is then transferred to the inner mitochondrial membrane to continue cardiolipin synthesis. Fourth, magnesium-dependent phosphatidate cytidylyltransferase catalyzes the conversion of PA into CDP-diacylglycerol. Fifth, CDP-diacylglycerol--glycerol-3-phosphate 3-phosphatidyltransferase synthesizes phosphatidylglycerophosphate (PGP). Sixth, phosphatidylglycerophosphatase and protein-tyrosine phosphatase dephosphorylates PGP to form phosphatidylglycerol (PG). Last, cardiolipin synthase catalyzes the synthesis of cardiolipin by transferring a phosphatidyl group from a second CDP-diacylglycerol to PG. It requires a divalent metal cation cofactor.

## Reactions among these elements
1. Dihydroxyacetone phosphate + NADH => Glycerol 3-phosphate + NAD; enzyme: Glycerol-3-phosphate dehydrogenase [NAD(+)], cytoplasmic (Gpd1)
2. Octanoyl-CoA + Glycerol 3-phosphate => Coenzyme A + LysoPA(8:0/0:0); enzyme: Glycerol-3-phosphate acyltransferase (Gpam)

## Proteins
Glycerol-3-phosphate dehydrogenase [NAD(+)], cytoplasmic (Gpd1, P13707); Glycerol-3-phosphate dehydrogenase [NAD(+)], cytoplasmic (Gpd1, Q5DTS5); 1-Acyl-sn-glycerol-3-phosphate acyltransferase epsilon (Agpat5, Q9D1E8); 1-acyl-sn-glycerol-3-phosphate acyltransferase epsilon (Agpat5, Q8CGN6); Phosphatidate cytidylyltransferase 2 (Cds2, Q99L43); Phosphatidate cytidylyltransferase 2 (Cds2, Q6NSU1); CDP-diacylglycerol--glycerol-3-phosphate 3-phosphatidyltransferase, mitochondrial (Pgs1, Q8BHF7); CDP-diacylglycerol--glycerol-3-phosphate 3-phosphatidyltransferase, mitochondrial (Pgs1, Q8R4R7); Phosphatidylglycerophosphatase and protein-tyrosine phosphatase 1 (Ptpmt1, Q66GT5); Phosphatidylglycerophosphatase and protein-tyrosine phosphatase 1 (Ptpmt1, Q9D622); Glycerol-3-phosphate acyltransferase; Cardiolipin synthase

## Genes in the diagram
Gpam, Crls1

## Metabolites
(9Z,11Z)-Octadecadienoyl-CoA; Coenzyme A; Cytidine monophosphate; Cytidine triphosphate; Dihydroxyacetone phosphate; Glycerol 3-phosphate; Hydrogen Ion; LysoPA(8:0/0:0); NAD; NADH; Octanoyl-CoA; PG(16:0/16:0); Phosphate; Pyrophosphate; Water

## References
PMID 3027100, PMID 3755721, PMID 3015943, PMID 1721057, PMID 16682971, PMID 16141072